A KEGG organism pathway
Organism: Burkholderia sp. KJ006 (Prokaryotes > Bacteria > Betaproteobacteria > Burkholderia)
Projected from a reference pathway through KEGG orthologs, so not all of it need apply to this organism.

Reaction sequence 1 (genes listed for only part of it):
(1) Tetrahydrofolate <=> 5,10-Methylenetetrahydrofolate. 5,10-Methylenetetrahydrofolate + Glycine + H2O <=> Tetrahydrofolate + L-Serine (R00945, EC 2.1.2.1). Catalysed by glycine hydroxymethyltransferase: MYA_3617, MYA_0690, MYA_3046.
(2) 5,10-Methylenetetrahydrofolate <=> 5,10-Methenyltetrahydrofolate. 5,10-Methylenetetrahydrofolate + NADP+ <=> 5,10-Methenyltetrahydrofolate + NADPH (R01220, EC 1.5.1.5). Catalysed by methylenetetrahydrofolate dehydrogenase (NADP+) / methenyltetrahydrofolate cyclohydrolase: MYA_1925.
(3) 5,10-Methenyltetrahydrofolate <=> 10-Formyltetrahydrofolate. 5,10-Methenyltetrahydrofolate + H2O <=> 10-Formyltetrahydrofolate + H+ (R01655, EC 3.5.4.9). Catalysed by methylenetetrahydrofolate dehydrogenase (NADP+) / methenyltetrahydrofolate cyclohydrolase: MYA_1925.
(4) 10-Formyltetrahydrofolate <=> Tetrahydrofolate. Reaction R00943. No gene is listed for this step.

Further reactions:
* 5-Methyltetrahydrofolate <=> Tetrahydrofolate. 5-Methyltetrahydrofolate + L-Homocysteine <=> Tetrahydrofolate + L-Methionine (R00946, EC 2.1.1.13). Catalysed by 5-methyltetrahydrofolate--homocysteine methyltransferase: MYA_2676, MYA_2677.
* Tetrahydrofolate <=> 5,10-Methylenetetrahydrofolate. [Protein]-S8-aminomethyldihydrolipoyllysine + Tetrahydrofolate <=> Dihydrolipoylprotein + 5,10-Methylenetetrahydrofolate + Ammonia (R04125, EC 2.1.2.10). Catalysed by glycine cleavage system T protein (aminomethyltransferase): MYA_0142.
* 5,10-Methylenetetrahydrofolate <=> Dihydrofolate. dUMP + 5,10-Methylenetetrahydrofolate <=> Dihydrofolate + dTMP (R02101, EC 2.1.1.45). Catalysed by thymidylate synthase: MYA_0978.
* Dihydrofolate <=> Tetrahydrofolate. Tetrahydrofolate + NAD+ <=> Dihydrofolate + NADH + H+ (R00936, EC 1.5.1.3). Catalysed by dihydrofolate reductase: MYA_0974.
* Dihydrofolate <=> Tetrahydrofolate. Tetrahydrofolate + NADP+ <=> Dihydrofolate + NADPH + H+ (R00939, EC 1.5.1.3). Catalysed by dihydrofolate reductase: MYA_0974.
* 5,10-Methylenetetrahydrofolate => 5-Methyltetrahydrofolate. 5-Methyltetrahydrofolate + NAD+ <=> 5,10-Methylenetetrahydrofolate + NADH + H+ (R07168, EC 1.5.1.54). Catalysed by methylenetetrahydrofolate reductase (NADH): MYA_0198.
* 5,10-Methenyltetrahydrofolate => Folinic acid. Folinic acid <=> 5,10-Methenyltetrahydrofolate + H2O (R02300, EC 2.1.2.10). Catalysed by glycine cleavage system T protein (aminomethyltransferase): MYA_0142.
* Folinic acid => 5,10-Methenyltetrahydrofolate. ATP + Folinic acid + H+ <=> ADP + Orthophosphate + 5,10-Methenyltetrahydrofolate (R02301, EC 6.3.3.2). Catalysed by 5-formyltetrahydrofolate cyclo-ligase: MYA_2791.
* 5,10-Methenyltetrahydrofolate => Tetrahydrofolate. 5'-Phosphoribosylglycinamide + 5,10-Methenyltetrahydrofolate + H2O <=> 5'-Phosphoribosyl-N-formylglycinamide + Tetrahydrofolate (R04326, EC 2.1.2.2). Catalysed by phosphoribosylglycinamide formyltransferase 1: MYA_2275.
* 10-Formyltetrahydrofolate => Tetrahydrofolate. 10-Formyltetrahydrofolate + H2O <=> Formate + Tetrahydrofolate (R00944, EC 3.5.1.10). Catalysed by formyltetrahydrofolate deformylase: MYA_3035, MYA_2542.
* 10-Formyltetrahydrofolate => Tetrahydrofolate. L-Methionyl-tRNA + 10-Formyltetrahydrofolate <=> Tetrahydrofolate + N-Formylmethionyl-tRNA (R03940, EC 2.1.2.9). Catalysed by methionyl-tRNA formyltransferase: MYA_1654, MYA_2888.
* 10-Formyltetrahydrofolate <=> Tetrahydrofolate. 10-Formyltetrahydrofolate + 5'-Phosphoribosylglycinamide <=> Tetrahydrofolate + 5'-Phosphoribosyl-N-formylglycinamide (R04325, EC 2.1.2.2). Catalysed by phosphoribosylglycinamide formyltransferase 1: MYA_2275.
* 10-Formyltetrahydrofolate <=> Tetrahydrofolate. 10-Formyltetrahydrofolate + 1-(5'-Phosphoribosyl)-5-amino-4-imidazolecarboxamide <=> Tetrahydrofolate + 1-(5'-Phosphoribosyl)-5-formamido-4-imidazolecarboxamide (R04560, EC 2.1.2.3). Catalysed by phosphoribosylaminoimidazolecarboxamide formyltransferase / IMP cyclohydrolase: MYA_0600.
* Folate => Tetrahydrofolate. Tetrahydrofolate + 2 NAD+ <=> Folate + 2 NADH + 2 H+ (R00937, EC 1.5.1.3). Catalysed by dihydrofolate reductase: MYA_0974.
* Folate => Tetrahydrofolate. Tetrahydrofolate + 2 NADP+ <=> Folate + 2 NADPH + 2 H+ (R00940, EC 1.5.1.3). Catalysed by dihydrofolate reductase: MYA_0974.
* Folate <=> Dihydrofolate. Dihydrofolate + NAD+ <=> Folate + NADH + H+ (R02235, EC 1.5.1.3). Catalysed by dihydrofolate reductase: MYA_0974.
* Folate <=> Dihydrofolate. Dihydrofolate + NADP+ <=> Folate + NADPH + H+ (R02236, EC 1.5.1.3). Catalysed by dihydrofolate reductase: MYA_0974.

The pathway described above: One carbon pool by folate - Burkholderia sp. KJ006
KEGG pathway buk00670
Class: Metabolism > Metabolism of cofactors and vitamins

Modules complete in this genome:
* Tetrahydrofolate biosynthesis, GTP => THF (M00126)
* Betaine biosynthesis, choline => betaine (M00555)
* Glycine cleavage system (M00621)
